One subsystem of Model Exported from COBRA Toolbox (emilpaulitz/PCM), a genome-scale metabolic model of an organism or community that the file does not name: 1530 reactions and 107 genes (part 39 of 60).

1041. photosystem II, EC 1.10.3.9
   2 H2O, water [chloroplast] + 4 H+, proton [chloroplast] + 4 Photon [chloroplast] + 2 Plastoquinone-9 [chloroplast] + 0.00851752 prot_G00277 [chloroplast] + 0.00847227 prot_G00279 [chloroplast] + 0.0043989 prot_G00287 [chloroplast] + 0.00585607 prot_G00307 [chloroplast] + 0.00411388 prot_G00566 [chloroplast] + 0.00354605 prot_G00567 [chloroplast] + 0.00334461 prot_G00915 [chloroplast] + 0.00747528 prot_G01159 [chloroplast] + 0.0106272 prot_G01304 [chloroplast] + 0.00340117 prot_G01626 [chloroplast] + 0.011025 prot_G01648 [chloroplast] + 0.00884852 prot_G01678 [chloroplast] + 0.0266649 prot_G01705 [chloroplast] + 0.0170967 prot_G01706 [chloroplast] + 0.00342562 prot_P56779 [chloroplast] + 0.00150243 prot_P56781 [chloroplast] + 0.0025454 prot_P56782 [chloroplast] + 0.00239724 prot_P56790 [chloroplast] + 0.00163125 prot_P60129 [chloroplast] + 0.00139477 prot_P61839 [chloroplast] + 0.00161446 prot_P62095 [chloroplast] + 0.00152104 prot_P62100 [chloroplast] + 0.00138054 prot_P62109 [chloroplast] + 0.00172321 prot_P62113 [chloroplast] -> O2, oxygen [chloroplast] + 4 H+, proton [thylakoidLumen] + 2 Plastoquinol-9 [chloroplast]
   Genes: ATTaz_0_CG10190 and ATTaz_0_CG10250 and ATTaz_0_CG10360 and ATTaz_0_CG10710 and ATTaz_0_CG10990 and ATTaz_0_1G15460 and ATTaz_0_1G42060 and ATTaz_0_1G59500 and ATTaz_0_1G70150 and ATTaz_0_2G13910 and ATTaz_0_2G29660 and ATTaz_0_3G30370 and ATTaz_0_4G14310 and ATTaz_0_5G64940 and AtCg00070 and AtCg00080 and AtCg00220 and AtCg00300 and AtCg00550 and AtCg00560 and AtCg00570 and AtCg00580 and AtCg00690 and AtCg00700

1042. photosystem II, EC 1.10.3.9
   2 H2O, water [chloroplast] + 4 H+, proton [chloroplast] + 4 Photon [chloroplast] + 2 Plastoquinone-9 [chloroplast] + 0.00851752 prot_G00277 [chloroplast] + 0.00847227 prot_G00279 [chloroplast] + 0.0043989 prot_G00287 [chloroplast] + 0.00585607 prot_G00307 [chloroplast] + 0.00411388 prot_G00566 [chloroplast] + 0.00354605 prot_G00567 [chloroplast] + 0.00334461 prot_G00915 [chloroplast] + 0.00747528 prot_G01159 [chloroplast] + 0.0106272 prot_G01304 [chloroplast] + 0.0170967 prot_G01589 [chloroplast] + 0.011025 prot_G01648 [chloroplast] + 0.00884852 prot_G01678 [chloroplast] + 0.00340117 prot_G01683 [chloroplast] + 0.0266649 prot_G01705 [chloroplast] + 0.00342562 prot_P56779 [chloroplast] + 0.00150243 prot_P56781 [chloroplast] + 0.0025454 prot_P56782 [chloroplast] + 0.00239724 prot_P56790 [chloroplast] + 0.00163125 prot_P60129 [chloroplast] + 0.00139477 prot_P61839 [chloroplast] + 0.00161446 prot_P62095 [chloroplast] + 0.00152104 prot_P62100 [chloroplast] + 0.00138054 prot_P62109 [chloroplast] + 0.00172321 prot_P62113 [chloroplast] -> O2, oxygen [chloroplast] + 4 H+, proton [thylakoidLumen] + 2 Plastoquinol-9 [chloroplast]
   Genes: ATTaz_0_CG10190 and ATTaz_0_CG10250 and ATTaz_0_CG10360 and ATTaz_0_CG10700 and ATTaz_0_CG11000 and ATTaz_0_1G15460 and ATTaz_0_1G42060 and ATTaz_0_1G59500 and ATTaz_0_1G70150 and ATTaz_0_2G13910 and ATTaz_0_2G29660 and ATTaz_0_3G30370 and ATTaz_0_4G14310 and ATTaz_0_5G64940 and AtCg00070 and AtCg00080 and AtCg00220 and AtCg00300 and AtCg00550 and AtCg00560 and AtCg00570 and AtCg00580 and AtCg00690 and AtCg00700

1043. photosystem II, EC 1.10.3.9
   2 H2O, water [chloroplast] + 4 H+, proton [chloroplast] + 4 Photon [chloroplast] + 2 Plastoquinone-9 [chloroplast] + 0.00847227 prot_G00279 [chloroplast] + 0.0043989 prot_G00287 [chloroplast] + 0.00585607 prot_G00307 [chloroplast] + 0.00411388 prot_G00566 [chloroplast] + 0.00354605 prot_G00567 [chloroplast] + 0.00863284 prot_G00585 [chloroplast] + 0.00334461 prot_G00915 [chloroplast] + 0.00721216 prot_G01119 [chloroplast] + 0.0106272 prot_G01304 [chloroplast] + 0.011025 prot_G01648 [chloroplast] + 0.00340117 prot_G01676 [chloroplast] + 0.00884852 prot_G01678 [chloroplast] + 0.0266649 prot_G01705 [chloroplast] + 0.0170967 prot_G01706 [chloroplast] + 0.00342562 prot_P56779 [chloroplast] + 0.00150243 prot_P56781 [chloroplast] + 0.0025454 prot_P56782 [chloroplast] + 0.00239724 prot_P56790 [chloroplast] + 0.00163125 prot_P60129 [chloroplast] + 0.00139477 prot_P61839 [chloroplast] + 0.00161446 prot_P62095 [chloroplast] + 0.00152104 prot_P62100 [chloroplast] + 0.00138054 prot_P62109 [chloroplast] + 0.00172321 prot_P62113 [chloroplast] -> O2, oxygen [chloroplast] + 4 H+, proton [thylakoidLumen] + 2 Plastoquinol-9 [chloroplast]
   Genes: ATTaz_0_CG10190 and ATTaz_0_CG10250 and ATTaz_0_CG10360 and ATTaz_0_CG10860 and ATTaz_0_CG10990 and ATTaz_0_1G42060 and ATTaz_0_1G59500 and ATTaz_0_1G70150 and ATTaz_0_2G13910 and ATTaz_0_2G29660 and ATTaz_0_2G29860 and ATTaz_0_3G30370 and ATTaz_0_4G28460 and ATTaz_0_5G64940 and AtCg00070 and AtCg00080 and AtCg00220 and AtCg00300 and AtCg00550 and AtCg00560 and AtCg00570 and AtCg00580 and AtCg00690 and AtCg00700

1044. photosystem II, EC 1.10.3.9
   2 H2O, water [chloroplast] + 4 H+, proton [chloroplast] + 4 Photon [chloroplast] + 2 Plastoquinone-9 [chloroplast] + 0.00851752 prot_G00277 [chloroplast] + 0.00847227 prot_G00279 [chloroplast] + 0.0043989 prot_G00287 [chloroplast] + 0.00585607 prot_G00307 [chloroplast] + 0.00411388 prot_G00566 [chloroplast] + 0.00354605 prot_G00567 [chloroplast] + 0.00334461 prot_G00915 [chloroplast] + 0.00747528 prot_G01159 [chloroplast] + 0.0106272 prot_G01304 [chloroplast] + 0.00340117 prot_G01583 [chloroplast] + 0.0170967 prot_G01589 [chloroplast] + 0.00884852 prot_G01678 [chloroplast] + 0.0118793 prot_G01703 [chloroplast] + 0.0266649 prot_G01705 [chloroplast] + 0.00342562 prot_P56779 [chloroplast] + 0.00150243 prot_P56781 [chloroplast] + 0.0025454 prot_P56782 [chloroplast] + 0.00239724 prot_P56790 [chloroplast] + 0.00163125 prot_P60129 [chloroplast] + 0.00139477 prot_P61839 [chloroplast] + 0.00161446 prot_P62095 [chloroplast] + 0.00152104 prot_P62100 [chloroplast] + 0.00138054 prot_P62109 [chloroplast] + 0.00172321 prot_P62113 [chloroplast] -> O2, oxygen [chloroplast] + 4 H+, proton [thylakoidLumen] + 2 Plastoquinol-9 [chloroplast]
   Genes: ATTaz_0_CG10110 and ATTaz_0_CG10250 and ATTaz_0_CG10360 and ATTaz_0_CG10700 and ATTaz_0_CG11080 and ATTaz_0_1G15460 and ATTaz_0_1G42060 and ATTaz_0_1G59500 and ATTaz_0_1G70150 and ATTaz_0_2G13910 and ATTaz_0_2G29660 and ATTaz_0_3G30370 and ATTaz_0_4G14310 and ATTaz_0_5G64940 and AtCg00070 and AtCg00080 and AtCg00220 and AtCg00300 and AtCg00550 and AtCg00560 and AtCg00570 and AtCg00580 and AtCg00690 and AtCg00700

1045. photosystem II, EC 1.10.3.9
   2 H2O, water [chloroplast] + 4 H+, proton [chloroplast] + 4 Photon [chloroplast] + 2 Plastoquinone-9 [chloroplast] + 0.00851752 prot_G00277 [chloroplast] + 0.00847227 prot_G00279 [chloroplast] + 0.0043989 prot_G00287 [chloroplast] + 0.00585607 prot_G00307 [chloroplast] + 0.00411388 prot_G00566 [chloroplast] + 0.00354605 prot_G00567 [chloroplast] + 0.00334461 prot_G00915 [chloroplast] + 0.00747528 prot_G01159 [chloroplast] + 0.0106272 prot_G01304 [chloroplast] + 0.00340117 prot_G01583 [chloroplast] + 0.0170967 prot_G01589 [chloroplast] + 0.0118793 prot_G01641 [chloroplast] + 0.0266649 prot_G01705 [chloroplast] + 0.0114665 prot_G01724 [chloroplast] + 0.00342562 prot_P56779 [chloroplast] + 0.00150243 prot_P56781 [chloroplast] + 0.0025454 prot_P56782 [chloroplast] + 0.00239724 prot_P56790 [chloroplast] + 0.00163125 prot_P60129 [chloroplast] + 0.00139477 prot_P61839 [chloroplast] + 0.00161446 prot_P62095 [chloroplast] + 0.00152104 prot_P62100 [chloroplast] + 0.00138054 prot_P62109 [chloroplast] + 0.00172321 prot_P62113 [chloroplast] -> O2, oxygen [chloroplast] + 4 H+, proton [thylakoidLumen] + 2 Plastoquinol-9 [chloroplast]
   Genes: ATTaz_0_CG10050 and ATTaz_0_CG10310 and ATTaz_0_CG10360 and ATTaz_0_CG10700 and ATTaz_0_CG11080 and ATTaz_0_1G15460 and ATTaz_0_1G42060 and ATTaz_0_1G59500 and ATTaz_0_1G70150 and ATTaz_0_2G13910 and ATTaz_0_2G29660 and ATTaz_0_3G30370 and ATTaz_0_4G14310 and ATTaz_0_5G64940 and AtCg00070 and AtCg00080 and AtCg00220 and AtCg00300 and AtCg00550 and AtCg00560 and AtCg00570 and AtCg00580 and AtCg00690 and AtCg00700

1046. photosystem II, EC 1.10.3.9
   2 H2O, water [chloroplast] + 4 H+, proton [chloroplast] + 4 Photon [chloroplast] + 2 Plastoquinone-9 [chloroplast] + 0.00851752 prot_G00277 [chloroplast] + 0.00847227 prot_G00279 [chloroplast] + 0.0043989 prot_G00287 [chloroplast] + 0.00585607 prot_G00307 [chloroplast] + 0.00411388 prot_G00566 [chloroplast] + 0.00354605 prot_G00567 [chloroplast] + 0.00334461 prot_G00915 [chloroplast] + 0.00747528 prot_G01159 [chloroplast] + 0.0106272 prot_G01304 [chloroplast] + 0.0170967 prot_G01604 [chloroplast] + 0.00340117 prot_G01676 [chloroplast] + 0.0118793 prot_G01703 [chloroplast] + 0.0266649 prot_G01705 [chloroplast] + 0.0114665 prot_G01724 [chloroplast] + 0.00342562 prot_P56779 [chloroplast] + 0.00150243 prot_P56781 [chloroplast] + 0.0025454 prot_P56782 [chloroplast] + 0.00239724 prot_P56790 [chloroplast] + 0.00163125 prot_P60129 [chloroplast] + 0.00139477 prot_P61839 [chloroplast] + 0.00161446 prot_P62095 [chloroplast] + 0.00152104 prot_P62100 [chloroplast] + 0.00138054 prot_P62109 [chloroplast] + 0.00172321 prot_P62113 [chloroplast] -> O2, oxygen [chloroplast] + 4 H+, proton [thylakoidLumen] + 2 Plastoquinol-9 [chloroplast]
   Genes: ATTaz_0_CG10110 and ATTaz_0_CG10310 and ATTaz_0_CG10360 and ATTaz_0_CG10850 and ATTaz_0_CG10860 and ATTaz_0_1G15460 and ATTaz_0_1G42060 and ATTaz_0_1G59500 and ATTaz_0_1G70150 and ATTaz_0_2G13910 and ATTaz_0_2G29660 and ATTaz_0_3G30370 and ATTaz_0_4G14310 and ATTaz_0_5G64940 and AtCg00070 and AtCg00080 and AtCg00220 and AtCg00300 and AtCg00550 and AtCg00560 and AtCg00570 and AtCg00580 and AtCg00690 and AtCg00700

1047. photosystem II, EC 1.10.3.9
   2 H2O, water [chloroplast] + 4 H+, proton [chloroplast] + 4 Photon [chloroplast] + 2 Plastoquinone-9 [chloroplast] + 0.00851752 prot_G00277 [chloroplast] + 0.00847227 prot_G00279 [chloroplast] + 0.0043989 prot_G00287 [chloroplast] + 0.00585607 prot_G00307 [chloroplast] + 0.00411388 prot_G00566 [chloroplast] + 0.00354605 prot_G00567 [chloroplast] + 0.00334461 prot_G00915 [chloroplast] + 0.00747528 prot_G01159 [chloroplast] + 0.0106272 prot_G01304 [chloroplast] + 0.00340117 prot_G01626 [chloroplast] + 0.0118793 prot_G01703 [chloroplast] + 0.0266649 prot_G01705 [chloroplast] + 0.0170967 prot_G01706 [chloroplast] + 0.0114665 prot_G01724 [chloroplast] + 0.00342562 prot_P56779 [chloroplast] + 0.00150243 prot_P56781 [chloroplast] + 0.0025454 prot_P56782 [chloroplast] + 0.00239724 prot_P56790 [chloroplast] + 0.00163125 prot_P60129 [chloroplast] + 0.00139477 prot_P61839 [chloroplast] + 0.00161446 prot_P62095 [chloroplast] + 0.00152104 prot_P62100 [chloroplast] + 0.00138054 prot_P62109 [chloroplast] + 0.00172321 prot_P62113 [chloroplast] -> O2, oxygen [chloroplast] + 4 H+, proton [thylakoidLumen] + 2 Plastoquinol-9 [chloroplast]
   Genes: ATTaz_0_CG10110 and ATTaz_0_CG10310 and ATTaz_0_CG10360 and ATTaz_0_CG10710 and ATTaz_0_CG10990 and ATTaz_0_1G15460 and ATTaz_0_1G42060 and ATTaz_0_1G59500 and ATTaz_0_1G70150 and ATTaz_0_2G13910 and ATTaz_0_2G29660 and ATTaz_0_3G30370 and ATTaz_0_4G14310 and ATTaz_0_5G64940 and AtCg00070 and AtCg00080 and AtCg00220 and AtCg00300 and AtCg00550 and AtCg00560 and AtCg00570 and AtCg00580 and AtCg00690 and AtCg00700

1048. photosystem II, EC 1.10.3.9
   2 H2O, water [chloroplast] + 4 H+, proton [chloroplast] + 4 Photon [chloroplast] + 2 Plastoquinone-9 [chloroplast] + 0.00851752 prot_G00277 [chloroplast] + 0.00847227 prot_G00279 [chloroplast] + 0.0043989 prot_G00287 [chloroplast] + 0.00585607 prot_G00307 [chloroplast] + 0.00411388 prot_G00566 [chloroplast] + 0.00354605 prot_G00567 [chloroplast] + 0.00334461 prot_G00915 [chloroplast] + 0.00747528 prot_G01159 [chloroplast] + 0.0106272 prot_G01304 [chloroplast] + 0.0170967 prot_G01589 [chloroplast] + 0.00340117 prot_G01683 [chloroplast] + 0.0118793 prot_G01703 [chloroplast] + 0.0266649 prot_G01705 [chloroplast] + 0.0114665 prot_G01724 [chloroplast] + 0.00342562 prot_P56779 [chloroplast] + 0.00150243 prot_P56781 [chloroplast] + 0.0025454 prot_P56782 [chloroplast] + 0.00239724 prot_P56790 [chloroplast] + 0.00163125 prot_P60129 [chloroplast] + 0.00139477 prot_P61839 [chloroplast] + 0.00161446 prot_P62095 [chloroplast] + 0.00152104 prot_P62100 [chloroplast] + 0.00138054 prot_P62109 [chloroplast] + 0.00172321 prot_P62113 [chloroplast] -> O2, oxygen [chloroplast] + 4 H+, proton [thylakoidLumen] + 2 Plastoquinol-9 [chloroplast]
   Genes: ATTaz_0_CG10110 and ATTaz_0_CG10310 and ATTaz_0_CG10360 and ATTaz_0_CG10700 and ATTaz_0_CG11000 and ATTaz_0_1G15460 and ATTaz_0_1G42060 and ATTaz_0_1G59500 and ATTaz_0_1G70150 and ATTaz_0_2G13910 and ATTaz_0_2G29660 and ATTaz_0_3G30370 and ATTaz_0_4G14310 and ATTaz_0_5G64940 and AtCg00070 and AtCg00080 and AtCg00220 and AtCg00300 and AtCg00550 and AtCg00560 and AtCg00570 and AtCg00580 and AtCg00690 and AtCg00700

1049. photosystem II, EC 1.10.3.9
   2 H2O, water [chloroplast] + 4 H+, proton [chloroplast] + 4 Photon [chloroplast] + 2 Plastoquinone-9 [chloroplast] + 0.00851752 prot_G00277 [chloroplast] + 0.00847227 prot_G00279 [chloroplast] + 0.0043989 prot_G00287 [chloroplast] + 0.00585607 prot_G00307 [chloroplast] + 0.00411388 prot_G00566 [chloroplast] + 0.00354605 prot_G00567 [chloroplast] + 0.00334461 prot_G00915 [chloroplast] + 0.00747528 prot_G01159 [chloroplast] + 0.0106272 prot_G01304 [chloroplast] + 0.00340117 prot_G01583 [chloroplast] + 0.0170967 prot_G01597 [chloroplast] + 0.011025 prot_G01648 [chloroplast] + 0.00884852 prot_G01678 [chloroplast] + 0.0266649 prot_G01705 [chloroplast] + 0.00342562 prot_P56779 [chloroplast] + 0.00150243 prot_P56781 [chloroplast] + 0.0025454 prot_P56782 [chloroplast] + 0.00239724 prot_P56790 [chloroplast] + 0.00163125 prot_P60129 [chloroplast] + 0.00139477 prot_P61839 [chloroplast] + 0.00161446 prot_P62095 [chloroplast] + 0.00152104 prot_P62100 [chloroplast] + 0.00138054 prot_P62109 [chloroplast] + 0.00172321 prot_P62113 [chloroplast] -> O2, oxygen [chloroplast] + 4 H+, proton [thylakoidLumen] + 2 Plastoquinol-9 [chloroplast]
   Genes: ATTaz_0_CG10190 and ATTaz_0_CG10250 and ATTaz_0_CG10360 and ATTaz_0_CG10560 and ATTaz_0_CG11080 and ATTaz_0_1G15460 and ATTaz_0_1G42060 and ATTaz_0_1G59500 and ATTaz_0_1G70150 and ATTaz_0_2G13910 and ATTaz_0_2G29660 and ATTaz_0_3G30370 and ATTaz_0_4G14310 and ATTaz_0_5G64940 and AtCg00070 and AtCg00080 and AtCg00220 and AtCg00300 and AtCg00550 and AtCg00560 and AtCg00570 and AtCg00580 and AtCg00690 and AtCg00700

1050. photosystem II, EC 1.10.3.9
   2 H2O, water [chloroplast] + 4 H+, proton [chloroplast] + 4 Photon [chloroplast] + 2 Plastoquinone-9 [chloroplast] + 0.00851752 prot_G00277 [chloroplast] + 0.00847227 prot_G00279 [chloroplast] + 0.0043989 prot_G00287 [chloroplast] + 0.00585607 prot_G00307 [chloroplast] + 0.00411388 prot_G00566 [chloroplast] + 0.00354605 prot_G00567 [chloroplast] + 0.00334461 prot_G00915 [chloroplast] + 0.00747528 prot_G01159 [chloroplast] + 0.0106272 prot_G01304 [chloroplast] + 0.00340117 prot_G01583 [chloroplast] + 0.0170967 prot_G01589 [chloroplast] + 0.0118793 prot_G01641 [chloroplast] + 0.00884852 prot_G01678 [chloroplast] + 0.0266649 prot_G01705 [chloroplast] + 0.00342562 prot_P56779 [chloroplast] + 0.00150243 prot_P56781 [chloroplast] + 0.0025454 prot_P56782 [chloroplast] + 0.00239724 prot_P56790 [chloroplast] + 0.00163125 prot_P60129 [chloroplast] + 0.00139477 prot_P61839 [chloroplast] + 0.00161446 prot_P62095 [chloroplast] + 0.00152104 prot_P62100 [chloroplast] + 0.00138054 prot_P62109 [chloroplast] + 0.00172321 prot_P62113 [chloroplast] -> O2, oxygen [chloroplast] + 4 H+, proton [thylakoidLumen] + 2 Plastoquinol-9 [chloroplast]
   Genes: ATTaz_0_CG10050 and ATTaz_0_CG10250 and ATTaz_0_CG10360 and ATTaz_0_CG10700 and ATTaz_0_CG11080 and ATTaz_0_1G15460 and ATTaz_0_1G42060 and ATTaz_0_1G59500 and ATTaz_0_1G70150 and ATTaz_0_2G13910 and ATTaz_0_2G29660 and ATTaz_0_3G30370 and ATTaz_0_4G14310 and ATTaz_0_5G64940 and AtCg00070 and AtCg00080 and AtCg00220 and AtCg00300 and AtCg00550 and AtCg00560 and AtCg00570 and AtCg00580 and AtCg00690 and AtCg00700

1051. photosystem II, EC 1.10.3.9
   2 H2O, water [chloroplast] + 4 H+, proton [chloroplast] + 4 Photon [chloroplast] + 2 Plastoquinone-9 [chloroplast] + 0.00851752 prot_G00277 [chloroplast] + 0.00847227 prot_G00279 [chloroplast] + 0.0043989 prot_G00287 [chloroplast] + 0.00585607 prot_G00307 [chloroplast] + 0.00411388 prot_G00566 [chloroplast] + 0.00354605 prot_G00567 [chloroplast] + 0.00334461 prot_G00915 [chloroplast] + 0.00747528 prot_G01159 [chloroplast] + 0.0106272 prot_G01304 [chloroplast] + 0.0170967 prot_G01604 [chloroplast] + 0.00340117 prot_G01676 [chloroplast] + 0.00884852 prot_G01678 [chloroplast] + 0.0118793 prot_G01703 [chloroplast] + 0.0266649 prot_G01705 [chloroplast] + 0.00342562 prot_P56779 [chloroplast] + 0.00150243 prot_P56781 [chloroplast] + 0.0025454 prot_P56782 [chloroplast] + 0.00239724 prot_P56790 [chloroplast] + 0.00163125 prot_P60129 [chloroplast] + 0.00139477 prot_P61839 [chloroplast] + 0.00161446 prot_P62095 [chloroplast] + 0.00152104 prot_P62100 [chloroplast] + 0.00138054 prot_P62109 [chloroplast] + 0.00172321 prot_P62113 [chloroplast] -> O2, oxygen [chloroplast] + 4 H+, proton [thylakoidLumen] + 2 Plastoquinol-9 [chloroplast]
   Genes: ATTaz_0_CG10110 and ATTaz_0_CG10250 and ATTaz_0_CG10360 and ATTaz_0_CG10850 and ATTaz_0_CG10860 and ATTaz_0_1G15460 and ATTaz_0_1G42060 and ATTaz_0_1G59500 and ATTaz_0_1G70150 and ATTaz_0_2G13910 and ATTaz_0_2G29660 and ATTaz_0_3G30370 and ATTaz_0_4G14310 and ATTaz_0_5G64940 and AtCg00070 and AtCg00080 and AtCg00220 and AtCg00300 and AtCg00550 and AtCg00560 and AtCg00570 and AtCg00580 and AtCg00690 and AtCg00700

1052. photosystem II, EC 1.10.3.9
   2 H2O, water [chloroplast] + 4 H+, proton [chloroplast] + 4 Photon [chloroplast] + 2 Plastoquinone-9 [chloroplast] + 0.00851752 prot_G00277 [chloroplast] + 0.00847227 prot_G00279 [chloroplast] + 0.0043989 prot_G00287 [chloroplast] + 0.00585607 prot_G00307 [chloroplast] + 0.00411388 prot_G00566 [chloroplast] + 0.00354605 prot_G00567 [chloroplast] + 0.00334461 prot_G00915 [chloroplast] + 0.00747528 prot_G01159 [chloroplast] + 0.0106272 prot_G01304 [chloroplast] + 0.0170967 prot_G01604 [chloroplast] + 0.0118793 prot_G01641 [chloroplast] + 0.00340117 prot_G01676 [chloroplast] + 0.0266649 prot_G01705 [chloroplast] + 0.0114665 prot_G01724 [chloroplast] + 0.00342562 prot_P56779 [chloroplast] + 0.00150243 prot_P56781 [chloroplast] + 0.0025454 prot_P56782 [chloroplast] + 0.00239724 prot_P56790 [chloroplast] + 0.00163125 prot_P60129 [chloroplast] + 0.00139477 prot_P61839 [chloroplast] + 0.00161446 prot_P62095 [chloroplast] + 0.00152104 prot_P62100 [chloroplast] + 0.00138054 prot_P62109 [chloroplast] + 0.00172321 prot_P62113 [chloroplast] -> O2, oxygen [chloroplast] + 4 H+, proton [thylakoidLumen] + 2 Plastoquinol-9 [chloroplast]
   Genes: ATTaz_0_CG10050 and ATTaz_0_CG10310 and ATTaz_0_CG10360 and ATTaz_0_CG10850 and ATTaz_0_CG10860 and ATTaz_0_1G15460 and ATTaz_0_1G42060 and ATTaz_0_1G59500 and ATTaz_0_1G70150 and ATTaz_0_2G13910 and ATTaz_0_2G29660 and ATTaz_0_3G30370 and ATTaz_0_4G14310 and ATTaz_0_5G64940 and AtCg00070 and AtCg00080 and AtCg00220 and AtCg00300 and AtCg00550 and AtCg00560 and AtCg00570 and AtCg00580 and AtCg00690 and AtCg00700

1053. photosystem II, EC 1.10.3.9
   2 H2O, water [chloroplast] + 4 H+, proton [chloroplast] + 4 Photon [chloroplast] + 2 Plastoquinone-9 [chloroplast] + 0.00851752 prot_G00277 [chloroplast] + 0.00847227 prot_G00279 [chloroplast] + 0.0043989 prot_G00287 [chloroplast] + 0.00585607 prot_G00307 [chloroplast] + 0.00411388 prot_G00566 [chloroplast] + 0.00354605 prot_G00567 [chloroplast] + 0.00334461 prot_G00915 [chloroplast] + 0.00747528 prot_G01159 [chloroplast] + 0.0106272 prot_G01304 [chloroplast] + 0.0170967 prot_G01604 [chloroplast] + 0.00340117 prot_G01626 [chloroplast] + 0.011025 prot_G01648 [chloroplast] + 0.0266649 prot_G01705 [chloroplast] + 0.0114665 prot_G01724 [chloroplast] + 0.00342562 prot_P56779 [chloroplast] + 0.00150243 prot_P56781 [chloroplast] + 0.0025454 prot_P56782 [chloroplast] + 0.00239724 prot_P56790 [chloroplast] + 0.00163125 prot_P60129 [chloroplast] + 0.00139477 prot_P61839 [chloroplast] + 0.00161446 prot_P62095 [chloroplast] + 0.00152104 prot_P62100 [chloroplast] + 0.00138054 prot_P62109 [chloroplast] + 0.00172321 prot_P62113 [chloroplast] -> O2, oxygen [chloroplast] + 4 H+, proton [thylakoidLumen] + 2 Plastoquinol-9 [chloroplast]
   Genes: ATTaz_0_CG10190 and ATTaz_0_CG10310 and ATTaz_0_CG10360 and ATTaz_0_CG10710 and ATTaz_0_CG10850 and ATTaz_0_1G15460 and ATTaz_0_1G42060 and ATTaz_0_1G59500 and ATTaz_0_1G70150 and ATTaz_0_2G13910 and ATTaz_0_2G29660 and ATTaz_0_3G30370 and ATTaz_0_4G14310 and ATTaz_0_5G64940 and AtCg00070 and AtCg00080 and AtCg00220 and AtCg00300 and AtCg00550 and AtCg00560 and AtCg00570 and AtCg00580 and AtCg00690 and AtCg00700

1054. photosystem II, EC 1.10.3.9
   2 H2O, water [chloroplast] + 4 H+, proton [chloroplast] + 4 Photon [chloroplast] + 2 Plastoquinone-9 [chloroplast] + 0.00847227 prot_G00279 [chloroplast] + 0.0043989 prot_G00287 [chloroplast] + 0.00585607 prot_G00307 [chloroplast] + 0.00411388 prot_G00566 [chloroplast] + 0.00354605 prot_G00567 [chloroplast] + 0.00863284 prot_G00585 [chloroplast] + 0.00334461 prot_G00915 [chloroplast] + 0.00721216 prot_G01119 [chloroplast] + 0.0106272 prot_G01304 [chloroplast] + 0.0170967 prot_G01604 [chloroplast] + 0.011025 prot_G01648 [chloroplast] + 0.00884852 prot_G01678 [chloroplast] + 0.00340117 prot_G01683 [chloroplast] + 0.0266649 prot_G01705 [chloroplast] + 0.00342562 prot_P56779 [chloroplast] + 0.00150243 prot_P56781 [chloroplast] + 0.0025454 prot_P56782 [chloroplast] + 0.00239724 prot_P56790 [chloroplast] + 0.00163125 prot_P60129 [chloroplast] + 0.00139477 prot_P61839 [chloroplast] + 0.00161446 prot_P62095 [chloroplast] + 0.00152104 prot_P62100 [chloroplast] + 0.00138054 prot_P62109 [chloroplast] + 0.00172321 prot_P62113 [chloroplast] -> O2, oxygen [chloroplast] + 4 H+, proton [thylakoidLumen] + 2 Plastoquinol-9 [chloroplast]
   Genes: ATTaz_0_CG10190 and ATTaz_0_CG10250 and ATTaz_0_CG10360 and ATTaz_0_CG10850 and ATTaz_0_CG11000 and ATTaz_0_1G42060 and ATTaz_0_1G59500 and ATTaz_0_1G70150 and ATTaz_0_2G13910 and ATTaz_0_2G29660 and ATTaz_0_2G29860 and ATTaz_0_3G30370 and ATTaz_0_4G28460 and ATTaz_0_5G64940 and AtCg00070 and AtCg00080 and AtCg00220 and AtCg00300 and AtCg00550 and AtCg00560 and AtCg00570 and AtCg00580 and AtCg00690 and AtCg00700

1055. photosystem II, EC 1.10.3.9
   2 H2O, water [chloroplast] + 4 H+, proton [chloroplast] + 4 Photon [chloroplast] + 2 Plastoquinone-9 [chloroplast] + 0.00851752 prot_G00277 [chloroplast] + 0.00847227 prot_G00279 [chloroplast] + 0.0043989 prot_G00287 [chloroplast] + 0.00585607 prot_G00307 [chloroplast] + 0.00411388 prot_G00566 [chloroplast] + 0.00354605 prot_G00567 [chloroplast] + 0.00334461 prot_G00915 [chloroplast] + 0.00747528 prot_G01159 [chloroplast] + 0.0106272 prot_G01304 [chloroplast] + 0.0170967 prot_G01589 [chloroplast] + 0.011025 prot_G01648 [chloroplast] + 0.00340117 prot_G01676 [chloroplast] + 0.0266649 prot_G01705 [chloroplast] + 0.0114665 prot_G01724 [chloroplast] + 0.00342562 prot_P56779 [chloroplast] + 0.00150243 prot_P56781 [chloroplast] + 0.0025454 prot_P56782 [chloroplast] + 0.00239724 prot_P56790 [chloroplast] + 0.00163125 prot_P60129 [chloroplast] + 0.00139477 prot_P61839 [chloroplast] + 0.00161446 prot_P62095 [chloroplast] + 0.00152104 prot_P62100 [chloroplast] + 0.00138054 prot_P62109 [chloroplast] + 0.00172321 prot_P62113 [chloroplast] -> O2, oxygen [chloroplast] + 4 H+, proton [thylakoidLumen] + 2 Plastoquinol-9 [chloroplast]
   Genes: ATTaz_0_CG10190 and ATTaz_0_CG10310 and ATTaz_0_CG10360 and ATTaz_0_CG10700 and ATTaz_0_CG10860 and ATTaz_0_1G15460 and ATTaz_0_1G42060 and ATTaz_0_1G59500 and ATTaz_0_1G70150 and ATTaz_0_2G13910 and ATTaz_0_2G29660 and ATTaz_0_3G30370 and ATTaz_0_4G14310 and ATTaz_0_5G64940 and AtCg00070 and AtCg00080 and AtCg00220 and AtCg00300 and AtCg00550 and AtCg00560 and AtCg00570 and AtCg00580 and AtCg00690 and AtCg00700

1056. photosystem II, EC 1.10.3.9
   2 H2O, water [chloroplast] + 4 H+, proton [chloroplast] + 4 Photon [chloroplast] + 2 Plastoquinone-9 [chloroplast] + 0.00851752 prot_G00277 [chloroplast] + 0.00847227 prot_G00279 [chloroplast] + 0.0043989 prot_G00287 [chloroplast] + 0.00585607 prot_G00307 [chloroplast] + 0.00411388 prot_G00566 [chloroplast] + 0.00354605 prot_G00567 [chloroplast] + 0.00334461 prot_G00915 [chloroplast] + 0.00747528 prot_G01159 [chloroplast] + 0.0106272 prot_G01304 [chloroplast] + 0.00340117 prot_G01624 [chloroplast] + 0.011025 prot_G01648 [chloroplast] + 0.0266649 prot_G01705 [chloroplast] + 0.0170967 prot_G01706 [chloroplast] + 0.0114665 prot_G01724 [chloroplast] + 0.00342562 prot_P56779 [chloroplast] + 0.00150243 prot_P56781 [chloroplast] + 0.0025454 prot_P56782 [chloroplast] + 0.00239724 prot_P56790 [chloroplast] + 0.00163125 prot_P60129 [chloroplast] + 0.00139477 prot_P61839 [chloroplast] + 0.00161446 prot_P62095 [chloroplast] + 0.00152104 prot_P62100 [chloroplast] + 0.00138054 prot_P62109 [chloroplast] + 0.00172321 prot_P62113 [chloroplast] -> O2, oxygen [chloroplast] + 4 H+, proton [thylakoidLumen] + 2 Plastoquinol-9 [chloroplast]
   Genes: ATTaz_0_CG10190 and ATTaz_0_CG10310 and ATTaz_0_CG10360 and ATTaz_0_CG10570 and ATTaz_0_CG10990 and ATTaz_0_1G15460 and ATTaz_0_1G42060 and ATTaz_0_1G59500 and ATTaz_0_1G70150 and ATTaz_0_2G13910 and ATTaz_0_2G29660 and ATTaz_0_3G30370 and ATTaz_0_4G14310 and ATTaz_0_5G64940 and AtCg00070 and AtCg00080 and AtCg00220 and AtCg00300 and AtCg00550 and AtCg00560 and AtCg00570 and AtCg00580 and AtCg00690 and AtCg00700

1057. photosystem II, EC 1.10.3.9
   2 H2O, water [chloroplast] + 4 H+, proton [chloroplast] + 4 Photon [chloroplast] + 2 Plastoquinone-9 [chloroplast] + 0.00851752 prot_G00277 [chloroplast] + 0.00847227 prot_G00279 [chloroplast] + 0.0043989 prot_G00287 [chloroplast] + 0.00585607 prot_G00307 [chloroplast] + 0.00411388 prot_G00566 [chloroplast] + 0.00354605 prot_G00567 [chloroplast] + 0.00334461 prot_G00915 [chloroplast] + 0.00747528 prot_G01159 [chloroplast] + 0.0106272 prot_G01304 [chloroplast] + 0.0170967 prot_G01597 [chloroplast] + 0.011025 prot_G01648 [chloroplast] + 0.00340117 prot_G01683 [chloroplast] + 0.0266649 prot_G01705 [chloroplast] + 0.0114665 prot_G01724 [chloroplast] + 0.00342562 prot_P56779 [chloroplast] + 0.00150243 prot_P56781 [chloroplast] + 0.0025454 prot_P56782 [chloroplast] + 0.00239724 prot_P56790 [chloroplast] + 0.00163125 prot_P60129 [chloroplast] + 0.00139477 prot_P61839 [chloroplast] + 0.00161446 prot_P62095 [chloroplast] + 0.00152104 prot_P62100 [chloroplast] + 0.00138054 prot_P62109 [chloroplast] + 0.00172321 prot_P62113 [chloroplast] -> O2, oxygen [chloroplast] + 4 H+, proton [thylakoidLumen] + 2 Plastoquinol-9 [chloroplast]
   Genes: ATTaz_0_CG10190 and ATTaz_0_CG10310 and ATTaz_0_CG10360 and ATTaz_0_CG10560 and ATTaz_0_CG11000 and ATTaz_0_1G15460 and ATTaz_0_1G42060 and ATTaz_0_1G59500 and ATTaz_0_1G70150 and ATTaz_0_2G13910 and ATTaz_0_2G29660 and ATTaz_0_3G30370 and ATTaz_0_4G14310 and ATTaz_0_5G64940 and AtCg00070 and AtCg00080 and AtCg00220 and AtCg00300 and AtCg00550 and AtCg00560 and AtCg00570 and AtCg00580 and AtCg00690 and AtCg00700

1058. photosystem II, EC 1.10.3.9
   2 H2O, water [chloroplast] + 4 H+, proton [chloroplast] + 4 Photon [chloroplast] + 2 Plastoquinone-9 [chloroplast] + 0.00851752 prot_G00277 [chloroplast] + 0.00847227 prot_G00279 [chloroplast] + 0.0043989 prot_G00287 [chloroplast] + 0.00585607 prot_G00307 [chloroplast] + 0.00411388 prot_G00566 [chloroplast] + 0.00354605 prot_G00567 [chloroplast] + 0.00334461 prot_G00915 [chloroplast] + 0.00747528 prot_G01159 [chloroplast] + 0.0106272 prot_G01304 [chloroplast] + 0.00340117 prot_G01583 [chloroplast] + 0.0170967 prot_G01597 [chloroplast] + 0.0118793 prot_G01703 [chloroplast] + 0.0266649 prot_G01705 [chloroplast] + 0.0114665 prot_G01724 [chloroplast] + 0.00342562 prot_P56779 [chloroplast] + 0.00150243 prot_P56781 [chloroplast] + 0.0025454 prot_P56782 [chloroplast] + 0.00239724 prot_P56790 [chloroplast] + 0.00163125 prot_P60129 [chloroplast] + 0.00139477 prot_P61839 [chloroplast] + 0.00161446 prot_P62095 [chloroplast] + 0.00152104 prot_P62100 [chloroplast] + 0.00138054 prot_P62109 [chloroplast] + 0.00172321 prot_P62113 [chloroplast] -> O2, oxygen [chloroplast] + 4 H+, proton [thylakoidLumen] + 2 Plastoquinol-9 [chloroplast]
   Genes: ATTaz_0_CG10110 and ATTaz_0_CG10310 and ATTaz_0_CG10360 and ATTaz_0_CG10560 and ATTaz_0_CG11080 and ATTaz_0_1G15460 and ATTaz_0_1G42060 and ATTaz_0_1G59500 and ATTaz_0_1G70150 and ATTaz_0_2G13910 and ATTaz_0_2G29660 and ATTaz_0_3G30370 and ATTaz_0_4G14310 and ATTaz_0_5G64940 and AtCg00070 and AtCg00080 and AtCg00220 and AtCg00300 and AtCg00550 and AtCg00560 and AtCg00570 and AtCg00580 and AtCg00690 and AtCg00700

1059. photosystem II, EC 1.10.3.9
   2 H2O, water [chloroplast] + 4 H+, proton [chloroplast] + 4 Photon [chloroplast] + 2 Plastoquinone-9 [chloroplast] + 0.00851752 prot_G00277 [chloroplast] + 0.00847227 prot_G00279 [chloroplast] + 0.0043989 prot_G00287 [chloroplast] + 0.00585607 prot_G00307 [chloroplast] + 0.00411388 prot_G00566 [chloroplast] + 0.00354605 prot_G00567 [chloroplast] + 0.00334461 prot_G00915 [chloroplast] + 0.00747528 prot_G01159 [chloroplast] + 0.0106272 prot_G01304 [chloroplast] + 0.00340117 prot_G01626 [chloroplast] + 0.00884852 prot_G01678 [chloroplast] + 0.0118793 prot_G01703 [chloroplast] + 0.0266649 prot_G01705 [chloroplast] + 0.0170967 prot_G01706 [chloroplast] + 0.00342562 prot_P56779 [chloroplast] + 0.00150243 prot_P56781 [chloroplast] + 0.0025454 prot_P56782 [chloroplast] + 0.00239724 prot_P56790 [chloroplast] + 0.00163125 prot_P60129 [chloroplast] + 0.00139477 prot_P61839 [chloroplast] + 0.00161446 prot_P62095 [chloroplast] + 0.00152104 prot_P62100 [chloroplast] + 0.00138054 prot_P62109 [chloroplast] + 0.00172321 prot_P62113 [chloroplast] -> O2, oxygen [chloroplast] + 4 H+, proton [thylakoidLumen] + 2 Plastoquinol-9 [chloroplast]
   Genes: ATTaz_0_CG10110 and ATTaz_0_CG10250 and ATTaz_0_CG10360 and ATTaz_0_CG10710 and ATTaz_0_CG10990 and ATTaz_0_1G15460 and ATTaz_0_1G42060 and ATTaz_0_1G59500 and ATTaz_0_1G70150 and ATTaz_0_2G13910 and ATTaz_0_2G29660 and ATTaz_0_3G30370 and ATTaz_0_4G14310 and ATTaz_0_5G64940 and AtCg00070 and AtCg00080 and AtCg00220 and AtCg00300 and AtCg00550 and AtCg00560 and AtCg00570 and AtCg00580 and AtCg00690 and AtCg00700

1060. photosystem II, EC 1.10.3.9
   2 H2O, water [chloroplast] + 4 H+, proton [chloroplast] + 4 Photon [chloroplast] + 2 Plastoquinone-9 [chloroplast] + 0.00851752 prot_G00277 [chloroplast] + 0.00847227 prot_G00279 [chloroplast] + 0.0043989 prot_G00287 [chloroplast] + 0.00585607 prot_G00307 [chloroplast] + 0.00411388 prot_G00566 [chloroplast] + 0.00354605 prot_G00567 [chloroplast] + 0.00334461 prot_G00915 [chloroplast] + 0.00747528 prot_G01159 [chloroplast] + 0.0106272 prot_G01304 [chloroplast] + 0.0170967 prot_G01589 [chloroplast] + 0.00884852 prot_G01678 [chloroplast] + 0.00340117 prot_G01683 [chloroplast] + 0.0118793 prot_G01703 [chloroplast] + 0.0266649 prot_G01705 [chloroplast] + 0.00342562 prot_P56779 [chloroplast] + 0.00150243 prot_P56781 [chloroplast] + 0.0025454 prot_P56782 [chloroplast] + 0.00239724 prot_P56790 [chloroplast] + 0.00163125 prot_P60129 [chloroplast] + 0.00139477 prot_P61839 [chloroplast] + 0.00161446 prot_P62095 [chloroplast] + 0.00152104 prot_P62100 [chloroplast] + 0.00138054 prot_P62109 [chloroplast] + 0.00172321 prot_P62113 [chloroplast] -> O2, oxygen [chloroplast] + 4 H+, proton [thylakoidLumen] + 2 Plastoquinol-9 [chloroplast]
   Genes: ATTaz_0_CG10110 and ATTaz_0_CG10250 and ATTaz_0_CG10360 and ATTaz_0_CG10700 and ATTaz_0_CG11000 and ATTaz_0_1G15460 and ATTaz_0_1G42060 and ATTaz_0_1G59500 and ATTaz_0_1G70150 and ATTaz_0_2G13910 and ATTaz_0_2G29660 and ATTaz_0_3G30370 and ATTaz_0_4G14310 and ATTaz_0_5G64940 and AtCg00070 and AtCg00080 and AtCg00220 and AtCg00300 and AtCg00550 and AtCg00560 and AtCg00570 and AtCg00580 and AtCg00690 and AtCg00700

1061. photosystem II, EC 1.10.3.9
   2 H2O, water [chloroplast] + 4 H+, proton [chloroplast] + 4 Photon [chloroplast] + 2 Plastoquinone-9 [chloroplast] + 0.00851752 prot_G00277 [chloroplast] + 0.00847227 prot_G00279 [chloroplast] + 0.0043989 prot_G00287 [chloroplast] + 0.00585607 prot_G00307 [chloroplast] + 0.00411388 prot_G00566 [chloroplast] + 0.00354605 prot_G00567 [chloroplast] + 0.00334461 prot_G00915 [chloroplast] + 0.00747528 prot_G01159 [chloroplast] + 0.0106272 prot_G01304 [chloroplast] + 0.00340117 prot_G01626 [chloroplast] + 0.0118793 prot_G01641 [chloroplast] + 0.0266649 prot_G01705 [chloroplast] + 0.0170967 prot_G01706 [chloroplast] + 0.0114665 prot_G01724 [chloroplast] + 0.00342562 prot_P56779 [chloroplast] + 0.00150243 prot_P56781 [chloroplast] + 0.0025454 prot_P56782 [chloroplast] + 0.00239724 prot_P56790 [chloroplast] + 0.00163125 prot_P60129 [chloroplast] + 0.00139477 prot_P61839 [chloroplast] + 0.00161446 prot_P62095 [chloroplast] + 0.00152104 prot_P62100 [chloroplast] + 0.00138054 prot_P62109 [chloroplast] + 0.00172321 prot_P62113 [chloroplast] -> O2, oxygen [chloroplast] + 4 H+, proton [thylakoidLumen] + 2 Plastoquinol-9 [chloroplast]
   Genes: ATTaz_0_CG10050 and ATTaz_0_CG10310 and ATTaz_0_CG10360 and ATTaz_0_CG10710 and ATTaz_0_CG10990 and ATTaz_0_1G15460 and ATTaz_0_1G42060 and ATTaz_0_1G59500 and ATTaz_0_1G70150 and ATTaz_0_2G13910 and ATTaz_0_2G29660 and ATTaz_0_3G30370 and ATTaz_0_4G14310 and ATTaz_0_5G64940 and AtCg00070 and AtCg00080 and AtCg00220 and AtCg00300 and AtCg00550 and AtCg00560 and AtCg00570 and AtCg00580 and AtCg00690 and AtCg00700

1062. photosystem II, EC 1.10.3.9
   2 H2O, water [chloroplast] + 4 H+, proton [chloroplast] + 4 Photon [chloroplast] + 2 Plastoquinone-9 [chloroplast] + 0.00851752 prot_G00277 [chloroplast] + 0.00847227 prot_G00279 [chloroplast] + 0.0043989 prot_G00287 [chloroplast] + 0.00585607 prot_G00307 [chloroplast] + 0.00411388 prot_G00566 [chloroplast] + 0.00354605 prot_G00567 [chloroplast] + 0.00334461 prot_G00915 [chloroplast] + 0.00747528 prot_G01159 [chloroplast] + 0.0106272 prot_G01304 [chloroplast] + 0.0170967 prot_G01589 [chloroplast] + 0.0118793 prot_G01641 [chloroplast] + 0.00340117 prot_G01683 [chloroplast] + 0.0266649 prot_G01705 [chloroplast] + 0.0114665 prot_G01724 [chloroplast] + 0.00342562 prot_P56779 [chloroplast] + 0.00150243 prot_P56781 [chloroplast] + 0.0025454 prot_P56782 [chloroplast] + 0.00239724 prot_P56790 [chloroplast] + 0.00163125 prot_P60129 [chloroplast] + 0.00139477 prot_P61839 [chloroplast] + 0.00161446 prot_P62095 [chloroplast] + 0.00152104 prot_P62100 [chloroplast] + 0.00138054 prot_P62109 [chloroplast] + 0.00172321 prot_P62113 [chloroplast] -> O2, oxygen [chloroplast] + 4 H+, proton [thylakoidLumen] + 2 Plastoquinol-9 [chloroplast]
   Genes: ATTaz_0_CG10050 and ATTaz_0_CG10310 and ATTaz_0_CG10360 and ATTaz_0_CG10700 and ATTaz_0_CG11000 and ATTaz_0_1G15460 and ATTaz_0_1G42060 and ATTaz_0_1G59500 and ATTaz_0_1G70150 and ATTaz_0_2G13910 and ATTaz_0_2G29660 and ATTaz_0_3G30370 and ATTaz_0_4G14310 and ATTaz_0_5G64940 and AtCg00070 and AtCg00080 and AtCg00220 and AtCg00300 and AtCg00550 and AtCg00560 and AtCg00570 and AtCg00580 and AtCg00690 and AtCg00700

1063. photosystem II, EC 1.10.3.9
   2 H2O, water [chloroplast] + 4 H+, proton [chloroplast] + 4 Photon [chloroplast] + 2 Plastoquinone-9 [chloroplast] + 0.00851752 prot_G00277 [chloroplast] + 0.00847227 prot_G00279 [chloroplast] + 0.0043989 prot_G00287 [chloroplast] + 0.00585607 prot_G00307 [chloroplast] + 0.00411388 prot_G00566 [chloroplast] + 0.00354605 prot_G00567 [chloroplast] + 0.00334461 prot_G00915 [chloroplast] + 0.00747528 prot_G01159 [chloroplast] + 0.0106272 prot_G01304 [chloroplast] + 0.0170967 prot_G01604 [chloroplast] + 0.0118793 prot_G01641 [chloroplast] + 0.00340117 prot_G01676 [chloroplast] + 0.00884852 prot_G01678 [chloroplast] + 0.0266649 prot_G01705 [chloroplast] + 0.00342562 prot_P56779 [chloroplast] + 0.00150243 prot_P56781 [chloroplast] + 0.0025454 prot_P56782 [chloroplast] + 0.00239724 prot_P56790 [chloroplast] + 0.00163125 prot_P60129 [chloroplast] + 0.00139477 prot_P61839 [chloroplast] + 0.00161446 prot_P62095 [chloroplast] + 0.00152104 prot_P62100 [chloroplast] + 0.00138054 prot_P62109 [chloroplast] + 0.00172321 prot_P62113 [chloroplast] -> O2, oxygen [chloroplast] + 4 H+, proton [thylakoidLumen] + 2 Plastoquinol-9 [chloroplast]
   Genes: ATTaz_0_CG10050 and ATTaz_0_CG10250 and ATTaz_0_CG10360 and ATTaz_0_CG10850 and ATTaz_0_CG10860 and ATTaz_0_1G15460 and ATTaz_0_1G42060 and ATTaz_0_1G59500 and ATTaz_0_1G70150 and ATTaz_0_2G13910 and ATTaz_0_2G29660 and ATTaz_0_3G30370 and ATTaz_0_4G14310 and ATTaz_0_5G64940 and AtCg00070 and AtCg00080 and AtCg00220 and AtCg00300 and AtCg00550 and AtCg00560 and AtCg00570 and AtCg00580 and AtCg00690 and AtCg00700

Subsystem: Lightreactions